One subsystem of 378_genome (pavan-kumar-s/community_modelling), a genome-scale metabolic model of an organism or community that the file does not name: 48 reactions and 24 genes.

- H2O + ATP → H+ + ADP + Phosphate in the cytosol. ATP phosphohydrolase (protein-secreting) (EC 7.6.2.2, 3.6.3.44), encoded by (NODE_1_626098_627843 or NODE_4_107626_106124) and NODE_1_565489_563963 and NODE_1_334887_333607 and (NODE_1_627863_629176 or NODE_4_112250_110745) and (NODE_1_189017_190075 or NODE_4_106073_105225) and NODE_1_629191_629769 and NODE_1_624624_625211 and (NODE_1_658238_661069 or NODE_3_891968_889176) and NODE_1_2500518_2501261 and (NODE_1_2154787_2152961 or NODE_1_1754263_1753085 or NODE_1_1065378_1066868 or NODE_2_192741_191950 or NODE_2_969866_972028 or NODE_2_657953_660127 or NODE_2_316095_314647 or NODE_3_379641_377452).
- H2O + NAD → 2 H+ + AMP + Nicotinamide ribonucleotide in the cytosol. NAD+ phosphohydrolase (EC 3.6.1.9, 3.6.1.19), encoded by NODE_2_978505_978936 or NODE_3_64953_64375.
- ATP + 2'-Deoxy-5-hydroxymethylcytidine-5'-diphosphate ⇌ ADP + 2'-Deoxy-5-hydroxymethylcytidine-5'-triphosphate in the cytosol. ATP:2'-deoxy-5-hydroxymethylcytidine-5'-diphosphate phosphotransferase (EC 2.7.4.6), encoded by NODE_1_1459356_1459814.
- ATP + UDP ⇌ ADP + UTP in the cytosol. ATP:UDP phosphotransferase (EC 2.7.4.6), encoded by NODE_1_1459356_1459814.
- H2O + UTP → H+ + Phosphate + UDP in the cytosol. UTP phosphohydrolase (EC 3.6.1.15), no gene assigned.
- H2O + UTP → 2 H+ + PPi + UMP in the cytosol. Uridine triphosphate pyrophosphohydrolase (EC 3.6.1.9, 3.6.1.19), encoded by NODE_2_978505_978936 or NODE_3_64953_64375.
- H2O + FAD → 2 H+ + AMP + FMN in the cytosol. FAD nucleotidohydrolase (EC 3.6.1.9, 3.6.1.19), encoded by NODE_2_978505_978936 or NODE_3_64953_64375.
- H2O + UDP-glucose → 2 H+ + UMP + Glucose-1-phosphate in the cytosol. UDP-glucose glucophosphohydrolase (EC 3.6.1.9, 3.6.1.19), encoded by NODE_2_978505_978936 or NODE_3_64953_64375.
- ATP + GDP ⇌ ADP + GTP in the cytosol. ATP:GDP phosphotransferase (EC 2.7.4.6), encoded by NODE_1_1459356_1459814.
- H2O + GTP → H+ + Phosphate + GDP in the cytosol. GTP phosphohydrolase (vesicle-releasing) (EC 3.6.1.15), no gene assigned.
- H2O + GTP → 2 H+ + PPi + GMP in the cytosol. GTP diphosphohydrolase (diphosphate-forming) (EC 3.6.1.9, 3.6.1.19), encoded by NODE_2_978505_978936 or NODE_3_64953_64375.
- H2O + 3-phosphoadenylylsulfate → 2 H+ + Adenosine 3-5-bisphosphate + Sulfate in the cytosol. 3'-phosphoadenylyl-sulfate sulfohydrolase (EC 3.6.1.9, 3.6.1.19), encoded by NODE_2_978505_978936 or NODE_3_64953_64375.
- H2O + TPP → 2 H+ + Phosphate + Thiamine phosphate in the cytosol. Thiamin diphosphate phosphohydrolase (EC 3.6.1.15), no gene assigned.
- H+ + ATP + dTMP ⇌ ADP + dTDP in the cytosol. ATP:dTMP phosphotransferase (EC 2.7.4.12, 2.7.4.13, 2.7.4.9), no gene assigned.
- ATP + dTDP ⇌ ADP + TTP in the cytosol. ATP:dTDP phosphotransferase (EC 2.7.4.6), encoded by NODE_1_1459356_1459814.
- H2O + TTP → H+ + Phosphate + dTDP in the cytosol. NUCLEOSIDE-TRIPHOSPHATASE-RXN (EC 3.6.1.15), no gene assigned.
- H2O + XTP → 2 H+ + PPi + XMP in the cytosol. XTP pyrophosphohydrolase (EC 3.6.1.9, 3.6.1.19), encoded by NODE_2_978505_978936 or NODE_3_64953_64375.
- H2O + Deamido-NAD → 2 H+ + AMP + Nicotinate ribonucleotide in the cytosol. Deamino-NAD+ nucleotidohydrolase (EC 3.6.1.9, 3.6.1.19), encoded by NODE_2_978505_978936 or NODE_3_64953_64375.
- H2O + Dephospho-CoA → 2 H+ + AMP + Phosphopantetheine in the cytosol. Dephospho-CoA nucleotidohydrolase (EC 3.6.1.9, 3.6.1.19), encoded by NODE_2_978505_978936 or NODE_3_64953_64375.
- H2O + Dinucleotide → 2 Mononucleotide in the cytosol. Dinucleotide nucleotidohydrolase (EC 3.6.1.9, 3.6.1.19), encoded by NODE_2_978505_978936 or NODE_3_64953_64375.
- H2O + XTP → H+ + Phosphate + XDP in the cytosol. nucleoside-triphosphatase (XTP) (EC 3.6.1.15), no gene assigned.
- H2O + 6-Thioinosine-5'-triphosphate → H+ + PPi + 6-Thioinosine 5'-monophosphate in the cytosol. inosine triphosphate pyrophosphatase (EC 3.6.1.9, 3.6.1.19), encoded by NODE_2_978505_978936 or NODE_3_64953_64375.
- ATP + NDP ⇌ ADP + NTP in the cytosol. ATP:nucleoside-diphosphate phosphotransferase (EC 2.7.4.6), encoded by NODE_1_1459356_1459814.
- H2O + NTP → H+ + Phosphate + NDP in the cytosol. NTP phosphohydrolase (EC 3.6.1.15), no gene assigned.
- H2O + CTP → H+ + Phosphate + CDP in the cytosol. CTP phosphohydrolase (EC 3.6.1.15), no gene assigned.
- ATP + CDP ⇌ ADP + CTP in the cytosol. ATP:CDP phosphotransferase (EC 2.7.4.6), encoded by NODE_1_1459356_1459814.
- CDP + trdrd → H2O + dCDP + trdox in the cytosol. 2'-Deoxycytidine diphosphate:oxidized-thioredoxin 2'-oxidoreductase (EC 1.17.4.1), no gene assigned.
- ATP + dCDP ⇌ ADP + dCTP in the cytosol. ATP:dCDP phosphotransferase (EC 2.7.4.6), encoded by NODE_1_1459356_1459814.
- H2O + dCTP → H+ + Phosphate + dCDP in the cytosol. nucleoside triphosphate phosphohydrolase (EC 3.6.1.15), no gene assigned.
- H2O + trdox + 2'-Deoxyribonucleoside diphosphate ⇌ trdrd + Ribonucleoside diphosphate in the cytosol. 2'-Deoxyribonucleoside diphosphate:oxidized-thioredoxin 2'-oxidoreductase (EC 1.17.4.1), no gene assigned.
- ADP + trdrd → H2O + dADP + trdox in the cytosol. 2'-Deoxyadenosine 5'-diphosphate:oxidized-thioredoxin 2'-oxidoreductase (EC 1.17.4.1), no gene assigned.
- ATP + dADP ⇌ ADP + dATP in the cytosol. ATP:dADP phosphotransferase (EC 2.7.4.6), encoded by NODE_1_1459356_1459814.
- H2O + dATP → H+ + Phosphate + dADP in the cytosol. nucleoside triphosphate phosphohydrolase (EC 3.6.1.15), no gene assigned.
- GDP + trdrd → H2O + dGDP + trdox in the cytosol. 2'-Deoxyguanosine 5'-diphosphate:oxidized-thioredoxin 2'-oxidoreductase (EC 1.17.4.1), no gene assigned.
- ATP + dGDP ⇌ ADP + dGTP in the cytosol. ATP:dGDP phosphotransferase (EC 2.7.4.6), encoded by NODE_1_1459356_1459814.
- H2O + dGTP → 2 H+ + PPi + dGMP in the cytosol. 2'-Deoxyguanosine 5'-triphosphate diphosphohydrolase (EC 3.6.1.9, 3.6.1.19), encoded by NODE_2_978505_978936 or NODE_3_64953_64375.
- H2O + dGTP → H+ + Phosphate + dGDP in the cytosol. nucleoside triphosphate phosphohydrolase (EC 3.6.1.15), no gene assigned.
- UDP + trdrd → H2O + dUDP + trdox in the cytosol. 2'-Deoxyuridine 5'-diphosphate:oxidized-thioredoxin 2'-oxidoreductase (EC 1.17.4.1), no gene assigned.
- H+ + ATP + dUMP ⇌ ADP + dUDP in the cytosol. ATP:dUMP phosphotransferase (EC 2.7.4.12, 2.7.4.13, 2.7.4.9), no gene assigned.
- ATP + dUDP ⇌ ADP + dUTP in the cytosol. ATP:dUDP phosphotransferase (EC 2.7.4.6), encoded by NODE_1_1459356_1459814.
- H2O + dUTP → 2 H+ + PPi + dUMP in the cytosol. dUTP nucleotidohydrolase (EC 3.6.1.9, 3.6.1.19), encoded by NODE_2_978505_978936 or NODE_3_64953_64375.
- H2O + dUTP → H+ + Phosphate + dUDP in the cytosol. dUTP nucleotidohydrolase (EC 3.6.1.15), no gene assigned.
- H2O + ITP → H+ + Phosphate + IDP in the cytosol. ITP phosphohydrolase (EC 3.6.1.15), no gene assigned.
- ATP + IDP ⇌ ADP + ITP in the cytosol. ATP:IDP phosphotransferase (EC 2.7.4.6), encoded by NODE_1_1459356_1459814.
- H2O + ITP → 2 H+ + PPi + IMP in the cytosol. Inosine 5'-triphosphate pyrophosphohydrolase (EC 3.6.1.9, 3.6.1.19), encoded by NODE_2_978505_978936 or NODE_3_64953_64375.
- ATP + dIDP ⇌ ADP + dITP in the cytosol. ATP:dIDP phosphotransferase (EC 2.7.4.6), encoded by NODE_1_1459356_1459814.
- H2O + dITP → 2 H+ + PPi + dIMP in the cytosol. 2'-Deoxyinosine-5'-triphosphate pyrophosphohydrolase (EC 3.6.1.9, 3.6.1.19), encoded by NODE_2_978505_978936 or NODE_3_64953_64375.
- H2O + dITP → H+ + Phosphate + dIDP in the cytosol. nucleoside-triphosphatase (dITP) (EC 3.6.1.15), no gene assigned.

Genes: NODE_1_626098_627843, NODE_4_107626_106124, NODE_1_565489_563963, NODE_1_334887_333607, NODE_1_627863_629176, NODE_4_112250_110745, NODE_1_189017_190075, NODE_4_106073_105225, NODE_1_629191_629769, NODE_1_624624_625211, NODE_1_658238_661069, NODE_3_891968_889176, NODE_1_2500518_2501261, NODE_1_2154787_2152961, NODE_1_1754263_1753085, NODE_1_1065378_1066868, NODE_2_192741_191950, NODE_2_969866_972028, NODE_2_657953_660127, NODE_2_316095_314647, NODE_3_379641_377452, NODE_2_978505_978936, NODE_3_64953_64375, NODE_1_1459356_1459814

Subsystem: pyrimidine deoxyribonucleotides de novo biosynthesis III